76856.6 (emmamglass/PATHGENN): Terpenoid backbone biosynthesis
Organism: Fusobacterium nucleatum subsp. nucleatum
11 reactions and 10 genes.
The model file names no subsystems; reactions are grouped by the subsystem or pathway that their identifiers have in BiGG, VMH, KEGG or MetaCyc, so a group may be only a fragment of its pathway.
The model names genes by KEGG entries, such as fnu:FN0478. These are probably homologs, not this organism's own genes.

- 2-C-methyl-D-erythritol2-4-cyclodiphosphate + 2 H+ + 2 Reducedferredoxin <-> H2O + 1-Hydroxy-2-methyl-2-butenyl 4-diphosphate + 2 Oxidizedferredoxin in the cytosol. (E)-4-hydroxy-3-methylbut-2-en-1-yl-diphosphate:oxidized ferredoxin (EC 1.17.7.1), encoded by fnu:FN0478.
- 1-Hydroxy-2-methyl-2-butenyl 4-diphosphate + NADH + H+ -> DMAPP + H2O + NAD in the cytosol. (E)-4-hydroxy-3-methylbut-2-en-1-yl diphosphate reductase (EC 1.17.1.2), encoded by fus:HMPREF0409_02068.
- Isopentenyldiphosphate + DMAPP -> PPi + H+ + Geranyldiphosphate in the cytosol. (2E,6E)-farnesyl diphosphate synthetase (EC 2.5.1.1), encoded by fnu:FN1327.
- Geranyldiphosphate + Isopentenyldiphosphate -> PPi + H+ + Farnesyldiphosphate in the cytosol. (2E,6E)-farnesyl diphosphate synthase (EC 2.5.1.10), encoded by fnu:FN1327.
- Farnesyldiphosphate + 4 Isopentenyldiphosphate -> all-trans-Heptaprenyl diphosphate + 4 PPi + 4 H+ in the cytosol. Heppp Synthase (EC 2.5.1.30), encoded by fnu:FN1541 or sth:STH903 or fnu:FN0367.
- Isopentenyldiphosphate + Farnesyldiphosphate -> PPi + H+ + Geranylgeranyl diphosphate in the cytosol. Trans,Trans-Farnesyl-Diphosphate:Isopentenyl-Diphosphate Farnesyltranstransferase (EC 2.5.1.29), encoded by fnu:FN1327.
- NADPH + H+ + 1-Hydroxy-2-methyl-2-butenyl 4-diphosphate -> H2O + NADP + Isopentenyldiphosphate in the cytosol. (E)-4-hydroxy-3-methylbut-2-en-1-yl diphosphate reductase (EC 1.17.1.2), encoded by fus:HMPREF0409_02068.
- 7 Isopentenyldiphosphate + trans,trans,cis-Geranylgeranyl diphosphate -> Bactoprenyl diphosphate + 7 PPi + 7 H+ in the cytosol. Di-Trans,Poly-Cis-Decaprenyl-Diphosphate:Isopentenyl-Diphosphate (EC 2.5.1.31), encoded by fnu:FN1326.
- 4--cytidine5-diphospho-2-C-methyl-D-erythritol + ATP <-> 2-phospho-4--cytidine5-diphospho-2-C-methyl-D-erythritol + ADP + H+ in the cytosol. Cdp-Me Kinase (EC 2.7.1.148), encoded by fnu:FN0021.
- CMP + 2-C-methyl-D-erythritol2-4-cyclodiphosphate -> 2-phospho-4--cytidine5-diphospho-2-C-methyl-D-erythritol in the cytosol. 2-C-methyl-D-erythritol 2,4-cyclodiphosphate synthase (EC 4.6.1.12), encoded by fnu:FN1788.
- 2-C-methyl-D-erythritol4-phosphate + NADP <-> NADPH + H+ + 1-deoxy-D-xylulose5-phosphate in the cytosol. 1-Deoxy-D-xylulose-5-phosphate isomeroreductase (EC 1.1.1.267), encoded by fnu:FN1324.

Genes: fnu:FN1326, fus:HMPREF0409_02068, fnu:FN0478, fnu:FN0021, fnu:FN1788, fnu:FN1324, fnu:FN1541, sth:STH903, fnu:FN0367, fnu:FN1327